One subsystem of iEcolC_1368 (pascalaldo/bigg_models_data), a genome-scale metabolic model of an organism or community that the file does not name: 248 reactions and 26 genes (part 2 of 2).
The model file names no subsystems; reactions are grouped by the subsystem or pathway that their identifiers have in BiGG, VMH, KEGG or MetaCyc, so a group may be only a fragment of its pathway.

reaction | equation | compartment | EC | gene rule | PMID
apolipoprotein N-acyltransferase (phosphatidylethanolamine, periplasm) | applipoprotein + phosphatidylethanolamine (dihexadecanoyl, n-C16:0) → 2-Acyl-sn-glycero-3-phosphoethanolamine (n-C16:0) + lipoprotein | periplasm | - | EcolC_2988 and EcolC_1954 | -
aldose reductase (acetol) | Acetol + H+ + NADH → (R)-Propane-1,2-diol + NAD+ | cytosol | - | EcolC_4070 | -
Glycerophosphodiester phosphodiesterase (Glycerophosphocholine) | sn-Glycero-3-phosphocholine + H2O → Choline + Glycerol 3-phosphate + H+ | cytosol | 3.1.4.2, 3.1.4.46 | EcolC_0267 | -
Glycerophosphodiester phosphodiesterase (Glycerophosphocholine) | sn-Glycero-3-phosphocholine + H2O → Choline + Glycerol 3-phosphate + H+ | periplasm | 3.1.4.2, 3.1.4.46 | EcolC_1412 | -
Glycerophosphodiester phosphodiesterase (Glycerophosphoserine) | Glycerophosphoserine + H2O → Glycerol 3-phosphate + H+ + L-Serine | cytosol | 3.1.4.46 | EcolC_0267 | -
Glycerophosphodiester phosphodiesterase (Glycerophosphoserine) | Glycerophosphoserine + H2O → Glycerol 3-phosphate + H+ + L-Serine | periplasm | 3.1.4.46 | EcolC_1412 | -
Glycerophosphodiester phosphodiesterase (Glycerophosphoinositol) | sn-Glycero-3-phospho-1-inositol + H2O → Glycerol 3-phosphate + H+ + myo-Inositol | cytosol | 3.1.4.44 | EcolC_0267 | -
Glycerophosphodiester phosphodiesterase (Glycerophosphoinositol) | sn-Glycero-3-phospho-1-inositol + H2O → Glycerol 3-phosphate + H+ + myo-Inositol | periplasm | 3.1.4.44 | EcolC_1412 | -
Lysophospholipase L2 (2-acylglycerophosphotidate, n-C12:0) | 2-dodecanoyl-sn-glycerol 3-phosphate + H2O → Dodecanoate (n-C12:0) + Glycerol 3-phosphate + 2 H+ | cytosol | 3.1.1.5 | EcolC_4183 | -
Lysophospholipase L2 (2-acylglycerophosphotidate, n-C14:0) | 2-tetradecanoyl-sn-glycerol 3-phosphate + H2O → Glycerol 3-phosphate + 2 H+ + tetradecanoate (n-C14:0) | cytosol | 3.1.1.5 | EcolC_4183 | -
Lysophospholipase L2 (2-acylglycerophosphotidate, n-C14:1) | 2-tetradec-7-enoyl-sn-glycerol 3-phosphate + H2O → Glycerol 3-phosphate + 2 H+ + tetradecenoate (n-C14:1) | cytosol | 3.1.1.5 | EcolC_4183 | -
Lysophospholipase L2 (2-acylglycerophosphotidate, n-C16:0) | 2-hexadecanoyl-sn-glycerol 3-phosphate + H2O → Glycerol 3-phosphate + 2 H+ + Hexadecanoate (n-C16:0) | cytosol | 3.1.1.5 | EcolC_4183 | -
Lysophospholipase L2 (2-acylglycerophosphotidate, n-C16:1) | 2-hexadec-9-enoyl-sn-glycerol 3-phosphate + H2O → Glycerol 3-phosphate + 2 H+ + Hexadecenoate (n-C16:1) | cytosol | - | EcolC_4183 | -
Lysophospholipase L2 (2-acylglycerophosphotidate, n-C18:0) | 2-octadecanoyl-sn-glycerol 3-phosphate + H2O → Glycerol 3-phosphate + 2 H+ + octadecanoate (n-C18:0) | cytosol | 3.1.1.5 | EcolC_4183 | -
Lysophospholipase L2 (2-acylglycerophosphotidate, n-C18:1) | 2-octadec-11-enoyl-sn-glycerol 3-phosphate + H2O → Glycerol 3-phosphate + 2 H+ + octadecenoate (n-C18:1) | cytosol | - | EcolC_4183 | -
Lysophospholipase L2 (2-acylglycerophosphoethanolamine, n-C12:0) | 2-Acyl-sn-glycero-3-phosphoethanolamine (n-C12:0) + H2O → Dodecanoate (n-C12:0) + sn-Glycero-3-phosphoethanolamine + H+ | cytosol | - | EcolC_4183 | -
Lysophospholipase L2 (2-acylglycerophosphoethanolamine, n-C14:0) | 2-Acyl-sn-glycero-3-phosphoethanolamine (n-C14:0) + H2O → sn-Glycero-3-phosphoethanolamine + H+ + tetradecanoate (n-C14:0) | cytosol | - | EcolC_4183 | -
Lysophospholipase L2 (2-acylglycerophosphoethanolamine, n-C14:1) | 2-Acyl-sn-glycero-3-phosphoethanolamine (n-C14:1) + H2O → sn-Glycero-3-phosphoethanolamine + H+ + tetradecenoate (n-C14:1) | cytosol | - | EcolC_4183 | -
Lysophospholipase L2 (2-acylglycerophosphoethanolamine, n-C16:0) | 2-Acyl-sn-glycero-3-phosphoethanolamine (n-C16:0) + H2O → sn-Glycero-3-phosphoethanolamine + H+ + Hexadecanoate (n-C16:0) | cytosol | 3.1.1.5 | EcolC_4183 | -
Lysophospholipase L2 (2-acylglycerophosphoethanolamine, n-C16:1) | 2-Acyl-sn-glycero-3-phosphoethanolamine (n-C16:1) + H2O → sn-Glycero-3-phosphoethanolamine + H+ + Hexadecenoate (n-C16:1) | cytosol | - | EcolC_4183 | -
Lysophospholipase L2 (2-acylglycerophosphoethanolamine, n-C18:0) | 2-Acyl-sn-glycero-3-phosphoethanolamine (n-C18:0) + H2O → sn-Glycero-3-phosphoethanolamine + H+ + octadecanoate (n-C18:0) | cytosol | 3.1.1.5 | EcolC_4183 | -
Lysophospholipase L2 (2-acylglycerophosphoethanolamine, n-C18:1) | 2-Acyl-sn-glycero-3-phosphoethanolamine (n-C18:1) + H2O → sn-Glycero-3-phosphoethanolamine + H+ + octadecenoate (n-C18:1) | cytosol | - | EcolC_4183 | -
Lysophospholipase L2 (2-acylglycerophosphoglycerol, n-C12:0) | 2-Acyl-sn-glycero-3-phosphoglycerol (n-C12:0) + H2O → Dodecanoate (n-C12:0) + Glycerophosphoglycerol + H+ | cytosol | - | EcolC_4183 | -
Lysophospholipase L2 (2-acylglycerophosphoglycerol, n-C14:0) | 2-Acyl-sn-glycero-3-phosphoglycerol (n-C14:0) + H2O → Glycerophosphoglycerol + H+ + tetradecanoate (n-C14:0) | cytosol | - | EcolC_4183 | -
Lysophospholipase L2 (2-acylglycerophosphoglycerol, n-C14:1) | 2-Acyl-sn-glycero-3-phosphoglycerol (n-C14:1) + H2O → Glycerophosphoglycerol + H+ + tetradecenoate (n-C14:1) | cytosol | - | EcolC_4183 | -
Lysophospholipase L2 (2-acylglycerophosphoglycerol, n-C16:0) | 2-Acyl-sn-glycero-3-phosphoglycerol (n-C16:0) + H2O → Glycerophosphoglycerol + H+ + Hexadecanoate (n-C16:0) | cytosol | - | EcolC_4183 | -
Lysophospholipase L2 (2-acylglycerophosphoglycerol, n-C16:1) | 2-Acyl-sn-glycero-3-phosphoglycerol (n-C16:1) + H2O → Glycerophosphoglycerol + H+ + Hexadecenoate (n-C16:1) | cytosol | - | EcolC_4183 | -
Lysophospholipase L2 (2-acylglycerophosphoglycerol, n-C18:0) | 2-Acyl-sn-glycero-3-phosphoglycerol (n-C18:0) + H2O → Glycerophosphoglycerol + H+ + octadecanoate (n-C18:0) | cytosol | - | EcolC_4183 | -
Lysophospholipase L2 (2-acylglycerophosphoglycerol, n-C18:1) | 2-Acyl-sn-glycero-3-phosphoglycerol (n-C18:1) + H2O → Glycerophosphoglycerol + H+ + octadecenoate (n-C18:1) | cytosol | - | EcolC_4183 | -
phosphatidylglycerol phosphate phosphatase (periplasm, n-C14:0) | H2O + Phosphatidylglycerophosphate (didodecanoyl, n-C12:0) → Phosphatidylglycerol (didodecanoyl, n-C12:0) + Phosphate | periplasm | 3.1.3.27 | EcolC_3215 or EcolC_2348 | -
cardiolipin synthase (periplasmic, n-C12:0) | 2 Phosphatidylglycerol (didodecanoyl, n-C12:0) ⇌ cardiolipin (tetradodecanoyl, n-C12:0) + Glycerol | periplasm | - | EcolC_2854 or EcolC_2379 | -
cardiolipin hydrolase (periplasm, n-C12:0) | cardiolipin (tetradodecanoyl, n-C12:0) + H2O → H+ + 1,2-didodecanoyl-sn-glycerol 3-phosphate + Phosphatidylglycerol (didodecanoyl, n-C12:0) | periplasm | - | - | -
Phosphatidate phosphatase (periplasmic, n-C12:0) | H2O + 1,2-didodecanoyl-sn-glycerol 3-phosphate → 1,2-Diacyl-sn-glycerol (didodecanoyl, n-C12:0) + Phosphate | periplasm | - | EcolC_2348 | -
Phospholipase A1 (phosphatidate, n-C12:0) (periplasm) | H2O + 1,2-didodecanoyl-sn-glycerol 3-phosphate → 2-dodecanoyl-sn-glycerol 3-phosphate + Dodecanoate (n-C12:0) | periplasm | 3.1.1.32 | EcolC_4187 | -
Phospholipase A2 (phosphatidate, n-C12:0) (periplasm) | H2O + 1,2-didodecanoyl-sn-glycerol 3-phosphate → 1-dodecanoyl-sn-glycerol 3-phosphate + Dodecanoate (n-C12:0) + H+ | periplasm | 3.1.1.4 | EcolC_4187 | -
Lysophospholipase L1 (2-acylglycerophosphotidate, n-C12:0) (periplasm) | 1-dodecanoyl-sn-glycerol 3-phosphate + H2O → Dodecanoate (n-C12:0) + Glycerol 3-phosphate + H+ | periplasm | 3.1.1.5 | EcolC_3122 | -
Phospholipase A1 (phosphatidylglycerol, n-C12:0) (periplasm) | H2O + Phosphatidylglycerol (didodecanoyl, n-C12:0) → 2-Acyl-sn-glycero-3-phosphoglycerol (n-C12:0) + Dodecanoate (n-C12:0) + H+ | periplasm | - | EcolC_4187 | -
Phospholipase A2 (phosphatidylglycerol, n-C12:0) (periplasm) | H2O + Phosphatidylglycerol (didodecanoyl, n-C12:0) → 1-Acyl-sn-glycero-3-phosphoglycerol (n-C12:0) + Dodecanoate (n-C12:0) + H+ | periplasm | - | EcolC_4187 | -
Lysophospholipase L1 (2-acylglycerophosphoglycerol, n-C12:0) (periplasm) | 1-Acyl-sn-glycero-3-phosphoglycerol (n-C12:0) + H2O → Dodecanoate (n-C12:0) + Glycerophosphoglycerol + H+ | periplasm | - | EcolC_3122 | -
Glycerophosphodiester phosphodiesterase (Glycerophosphoglycerol) | Glycerophosphoglycerol + H2O → Glycerol 3-phosphate + Glycerol + H+ | periplasm | 3.1.4.46 | EcolC_1412 | -
cardiolipin synthase (periplasmic, n-C14:0) | 2 Phosphatidylglycerol (ditetradecanoyl, n-C14:0) ⇌ cardiolipin (tetratetradecanoyl, n-C14:0) + Glycerol | periplasm | - | EcolC_2379 or EcolC_2854 | -
cardiolipin hydrolase (periplasm, n-C14:0) | cardiolipin (tetratetradecanoyl, n-C14:0) + H2O → H+ + 1,2-ditetradecanoyl-sn-glycerol 3-phosphate + Phosphatidylglycerol (ditetradecanoyl, n-C14:0) | periplasm | - | - | -
Phosphatidate phosphatase (periplasmic, n-C14:0) | H2O + 1,2-ditetradecanoyl-sn-glycerol 3-phosphate → 1,2-Diacyl-sn-glycerol (ditetradecanoyl, n-C14:0) + Phosphate | periplasm | - | EcolC_2348 | -
Phospholipase A1 (phosphatidate, n-C14:0) (periplasm) | H2O + 1,2-ditetradecanoyl-sn-glycerol 3-phosphate → 2-tetradecanoyl-sn-glycerol 3-phosphate + tetradecanoate (n-C14:0) | periplasm | 3.1.1.32 | EcolC_4187 | -
Phospholipase A2 (phosphatidate, n-C14:0) (periplasm) | H2O + 1,2-ditetradecanoyl-sn-glycerol 3-phosphate → 1-tetradecanoyl-sn-glycerol 3-phosphate + H+ + tetradecanoate (n-C14:0) | periplasm | 3.1.1.4 | EcolC_4187 | -
Lysophospholipase L1 (2-acylglycerophosphotidate, n-C14:0) (periplasm) | 1-tetradecanoyl-sn-glycerol 3-phosphate + H2O → Glycerol 3-phosphate + H+ + tetradecanoate (n-C14:0) | periplasm | 3.1.1.5 | EcolC_3122 | -
Phospholipase A1 (phosphatidylglycerol, n-C14:0) (periplasm) | H2O + Phosphatidylglycerol (ditetradecanoyl, n-C14:0) → 2-Acyl-sn-glycero-3-phosphoglycerol (n-C14:0) + H+ + tetradecanoate (n-C14:0) | periplasm | - | EcolC_4187 | -
Phospholipase A2 (phosphatidylglycerol, n-C14:0) (periplasm) | H2O + Phosphatidylglycerol (ditetradecanoyl, n-C14:0) → 1-Acyl-sn-glycero-3-phosphoglycerol (n-C14:0) + H+ + tetradecanoate (n-C14:0) | periplasm | - | EcolC_4187 | -
Lysophospholipase L1 (2-acylglycerophosphoglycerol, n-C14:0) (periplasm) | 1-Acyl-sn-glycero-3-phosphoglycerol (n-C14:0) + H2O → Glycerophosphoglycerol + H+ + tetradecanoate (n-C14:0) | periplasm | - | EcolC_3122 | -
cardiolipin synthase (periplasmic, n-C14:1) | 2 Phosphatidylglycerol (ditetradec-7-enoyl, n-C14:1) ⇌ cardiolipin (tetratetradec-7-enoyl, n-C14:1) + Glycerol | periplasm | - | EcolC_2854 or EcolC_2379 | -
cardiolipin hydrolase (periplasm, n-C14:1) | cardiolipin (tetratetradec-7-enoyl, n-C14:1) + H2O → H+ + 1,2-ditetradec-7-enoyl-sn-glycerol 3-phosphate + Phosphatidylglycerol (ditetradec-7-enoyl, n-C14:1) | periplasm | - | - | -
Phosphatidate phosphatase (periplasmic, n-C14:1) | H2O + 1,2-ditetradec-7-enoyl-sn-glycerol 3-phosphate → 1,2-Diacyl-sn-glycerol (ditetradec-7-enoyl, n-C14:1) + Phosphate | periplasm | - | EcolC_2348 | -
Phospholipase A1 (phosphatidate, n-C14:1) (periplasm) | H2O + 1,2-ditetradec-7-enoyl-sn-glycerol 3-phosphate → 2-tetradec-7-enoyl-sn-glycerol 3-phosphate + tetradecenoate (n-C14:1) | periplasm | 3.1.1.32 | EcolC_4187 | -
Phospholipase A2 (phosphatidate, n-C14:1) (periplasm) | H2O + 1,2-ditetradec-7-enoyl-sn-glycerol 3-phosphate → 1-tetradec-7-enoyl-sn-glycerol 3-phosphate + H+ + tetradecenoate (n-C14:1) | periplasm | 3.1.1.4 | EcolC_4187 | -
Lysophospholipase L1 (2-acylglycerophosphotidate, n-C14:1) (periplasm) | 1-tetradec-7-enoyl-sn-glycerol 3-phosphate + H2O → Glycerol 3-phosphate + H+ + tetradecenoate (n-C14:1) | periplasm | 3.1.1.5 | EcolC_3122 | -
Phospholipase A1 (phosphatidylglycerol, n-C14:1) (periplasm) | H2O + Phosphatidylglycerol (ditetradec-7-enoyl, n-C14:1) → 2-Acyl-sn-glycero-3-phosphoglycerol (n-C14:1) + H+ + tetradecenoate (n-C14:1) | periplasm | - | EcolC_4187 | -
Phospholipase A2 (phosphatidylglycerol, n-C14:1) (periplasm) | H2O + Phosphatidylglycerol (ditetradec-7-enoyl, n-C14:1) → 1-Acyl-sn-glycero-3-phosphoglycerol (n-C14:1) + H+ + tetradecenoate (n-C14:1) | periplasm | - | EcolC_4187 | -
Lysophospholipase L1 (2-acylglycerophosphoglycerol, n-C14:1) (periplasm) | 1-Acyl-sn-glycero-3-phosphoglycerol (n-C14:1) + H2O → Glycerophosphoglycerol + H+ + tetradecenoate (n-C14:1) | periplasm | - | EcolC_3122 | -
cardiolipin synthase (periplasmic, n-C16:0) | 2 Phosphatidylglycerol (dihexadecanoyl, n-C16:0) ⇌ cardiolipin (tetrahexadecanoyl, n-C16:0) + Glycerol | periplasm | - | EcolC_2854 or EcolC_2379 | -
cardiolipin hydrolase (periplasm, n-C16:0) | cardiolipin (tetrahexadecanoyl, n-C16:0) + H2O → H+ + 1,2-dihexadecanoyl-sn-glycerol 3-phosphate + Phosphatidylglycerol (dihexadecanoyl, n-C16:0) | periplasm | - | - | -
Phosphatidate phosphatase (periplasmic, n-C16:0) | H2O + 1,2-dihexadecanoyl-sn-glycerol 3-phosphate → 1,2-Diacyl-sn-glycerol (dihexadecanoyl, n-C16:0) + Phosphate | periplasm | 3.1.3.4 | EcolC_2348 | -
Phospholipase A1 (phosphatidate, n-C16:0) (periplasm) | H2O + 1,2-dihexadecanoyl-sn-glycerol 3-phosphate → 2-hexadecanoyl-sn-glycerol 3-phosphate + Hexadecanoate (n-C16:0) | periplasm | 3.1.1.32 | EcolC_4187 | -
Phospholipase A2 (phosphatidate, n-C16:0) (periplasm) | H2O + 1,2-dihexadecanoyl-sn-glycerol 3-phosphate → 1-hexadecanoyl-sn-glycerol 3-phosphate + H+ + Hexadecanoate (n-C16:0) | periplasm | 3.1.1.4 | EcolC_4187 | -
Lysophospholipase L1 (2-acylglycerophosphotidate, n-C16:0) (periplasm) | 1-hexadecanoyl-sn-glycerol 3-phosphate + H2O → Glycerol 3-phosphate + H+ + Hexadecanoate (n-C16:0) | periplasm | 3.1.1.5 | EcolC_3122 | -
apolipoprotein N-acyltransferase (phosphatidylglycerol, periplasm) | applipoprotein + Phosphatidylglycerol (dihexadecanoyl, n-C16:0) → 2-Acyl-sn-glycero-3-phosphoglycerol (n-C16:0) + lipoprotein | periplasm | - | EcolC_2988 and EcolC_1954 | -
Phospholipase A1 (phosphatidylglycerol, n-C16:0) (periplasm) | H2O + Phosphatidylglycerol (dihexadecanoyl, n-C16:0) → 2-Acyl-sn-glycero-3-phosphoglycerol (n-C16:0) + H+ + Hexadecanoate (n-C16:0) | periplasm | - | EcolC_4187 | -
Phospholipase A2 (phosphatidylglycerol, n-C16:0) (periplasm) | H2O + Phosphatidylglycerol (dihexadecanoyl, n-C16:0) → 1-Acyl-sn-glycero-3-phosphoglycerol (n-C16:0) + H+ + Hexadecanoate (n-C16:0) | periplasm | - | EcolC_4187 | -
Lysophospholipase L1 (2-acylglycerophosphoglycerol, n-C16:0) (periplasm) | 1-Acyl-sn-glycero-3-phosphoglycerol (n-C16:0) + H2O → Glycerophosphoglycerol + H+ + Hexadecanoate (n-C16:0) | periplasm | - | EcolC_3122 | -
cardiolipin synthase (periplasmic, n-C16:1) | 2 Phosphatidylglycerol (dihexadec-9-enoyl, n-C16:1) ⇌ cardiolipin (tetrahexadec-9-enoyl, n-C16:1) + Glycerol | periplasm | - | EcolC_2379 or EcolC_2854 | -
cardiolipin hydrolase (periplasm, n-C16:1) | cardiolipin (tetrahexadec-9-enoyl, n-C16:1) + H2O → H+ + 1,2-dihexadec-9-enoyl-sn-glycerol 3-phosphate + Phosphatidylglycerol (dihexadec-9-enoyl, n-C16:1) | periplasm | - | - | -
Phosphatidate phosphatase (periplasmic, n-C16:1) | H2O + 1,2-dihexadec-9-enoyl-sn-glycerol 3-phosphate → 1,2-Diacyl-sn-glycerol (dihexadec-9-enoyl, n-C16:1) + Phosphate | periplasm | - | EcolC_2348 | -
Phospholipase A1 (phosphatidate, n-C16:1) (periplasm) | H2O + 1,2-dihexadec-9-enoyl-sn-glycerol 3-phosphate → 2-hexadec-9-enoyl-sn-glycerol 3-phosphate + Hexadecenoate (n-C16:1) | periplasm | - | EcolC_4187 | -
Phospholipase A2 (phosphatidate, n-C16:1) (periplasm) | H2O + 1,2-dihexadec-9-enoyl-sn-glycerol 3-phosphate → 1-hexadec-9-enoyl-sn-glycerol 3-phosphate + H+ + Hexadecenoate (n-C16:1) | periplasm | - | EcolC_4187 | -
Lysophospholipase L1 (2-acylglycerophosphotidate, n-C16:1) (periplasm) | 1-hexadec-9-enoyl-sn-glycerol 3-phosphate + H2O → Glycerol 3-phosphate + H+ + Hexadecenoate (n-C16:1) | periplasm | - | EcolC_3122 | -
Phospholipase A1 (phosphatidylglycerol, n-C16:1) (periplasm) | H2O + Phosphatidylglycerol (dihexadec-9-enoyl, n-C16:1) → 2-Acyl-sn-glycero-3-phosphoglycerol (n-C16:1) + H+ + Hexadecenoate (n-C16:1) | periplasm | - | EcolC_4187 | -
Phospholipase A2 (phosphatidylglycerol, n-C16:1) (periplasm) | H2O + Phosphatidylglycerol (dihexadec-9-enoyl, n-C16:1) → 1-Acyl-sn-glycero-3-phosphoglycerol (n-C16:1) + H+ + Hexadecenoate (n-C16:1) | periplasm | - | EcolC_4187 | -
Lysophospholipase L1 (2-acylglycerophosphoglycerol, n-C16:1) (periplasm) | 1-Acyl-sn-glycero-3-phosphoglycerol (n-C16:1) + H2O → Glycerophosphoglycerol + H+ + Hexadecenoate (n-C16:1) | periplasm | - | EcolC_3122 | -
cardiolipin synthase (periplasmic, n-C18:0) | 2 Phosphatidylglycerol (dioctadecanoyl, n-C18:0) ⇌ cardiolipin (tetraoctadecanoyl, n-C18:0) + Glycerol | periplasm | - | EcolC_2854 or EcolC_2379 | -
cardiolipin hydrolase (periplasm, n-C18:0) | cardiolipin (tetraoctadecanoyl, n-C18:0) + H2O → H+ + 1,2-dioctadecanoyl-sn-glycerol 3-phosphate + Phosphatidylglycerol (dioctadecanoyl, n-C18:0) | periplasm | - | - | -
Phosphatidate phosphatase (periplasmic, n-C18:0) | H2O + 1,2-dioctadecanoyl-sn-glycerol 3-phosphate → 1,2-Diacyl-sn-glycerol (dioctadecanoyl, n-C18:0) + Phosphate | periplasm | - | EcolC_2348 | -
Phospholipase A1 (phosphatidate, n-C18:0) (periplasm) | H2O + 1,2-dioctadecanoyl-sn-glycerol 3-phosphate → 2-octadecanoyl-sn-glycerol 3-phosphate + octadecanoate (n-C18:0) | periplasm | 3.1.1.32 | EcolC_4187 | -
Phospholipase A2 (phosphatidate, n-C18:0) (periplasm) | H2O + 1,2-dioctadecanoyl-sn-glycerol 3-phosphate → 1-octadecanoyl-sn-glycerol 3-phosphate + H+ + octadecanoate (n-C18:0) | periplasm | 3.1.1.4 | EcolC_4187 | -
Lysophospholipase L1 (2-acylglycerophosphotidate, n-C18:0) (periplasm) | 1-octadecanoyl-sn-glycerol 3-phosphate + H2O → Glycerol 3-phosphate + H+ + octadecanoate (n-C18:0) | periplasm | 3.1.1.5 | EcolC_3122 | -
Phospholipase A1 (phosphatidylglycerol, n-C18:0) (periplasm) | H2O + Phosphatidylglycerol (dioctadecanoyl, n-C18:0) → 2-Acyl-sn-glycero-3-phosphoglycerol (n-C18:0) + H+ + octadecanoate (n-C18:0) | periplasm | - | EcolC_4187 | -
Phospholipase A2 (phosphatidylglycerol, n-C18:0) (periplasm) | H2O + Phosphatidylglycerol (dioctadecanoyl, n-C18:0) → 1-Acyl-sn-glycero-3-phosphoglycerol (n-C18:0) + H+ + octadecanoate (n-C18:0) | periplasm | - | EcolC_4187 | -
Lysophospholipase L1 (2-acylglycerophosphoglycerol, n-C18:0) (periplasm) | 1-Acyl-sn-glycero-3-phosphoglycerol (n-C18:0) + H2O → Glycerophosphoglycerol + H+ + octadecanoate (n-C18:0) | periplasm | - | EcolC_3122 | -
cardiolipin synthase (periplasmic, n-C18:1) | 2 Phosphatidylglycerol (dioctadec-11-enoyl, n-C18:1) ⇌ cardiolipin (tetraoctadec-11-enoyl, n-C18:1) + Glycerol | periplasm | - | EcolC_2854 or EcolC_2379 | -
cardiolipin hydrolase (periplasm, n-C18:1) | cardiolipin (tetraoctadec-11-enoyl, n-C18:1) + H2O → H+ + 1,2-dioctadec-11-enoyl-sn-glycerol 3-phosphate + Phosphatidylglycerol (dioctadec-11-enoyl, n-C18:1) | periplasm | - | - | -
Phosphatidate phosphatase (periplasmic, n-C18:1) | H2O + 1,2-dioctadec-11-enoyl-sn-glycerol 3-phosphate → 1,2-Diacyl-sn-glycerol (dioctadec-11-enoyl, n-C18:1) + Phosphate | periplasm | - | EcolC_2348 | -
Phospholipase A1 (phosphatidate, n-C18:1) (periplasm) | H2O + 1,2-dioctadec-11-enoyl-sn-glycerol 3-phosphate → 2-octadec-11-enoyl-sn-glycerol 3-phosphate + octadecenoate (n-C18:1) | periplasm | - | EcolC_4187 | -
Phospholipase A2 (phosphatidate, n-C18:1) (periplasm) | H2O + 1,2-dioctadec-11-enoyl-sn-glycerol 3-phosphate → 1-octadec-11-enoyl-sn-glycerol 3-phosphate + H+ + octadecenoate (n-C18:1) | periplasm | - | EcolC_4187 | -
Lysophospholipase L1 (2-acylglycerophosphotidate, n-C18:1) (periplasm) | 1-octadec-11-enoyl-sn-glycerol 3-phosphate + H2O → Glycerol 3-phosphate + H+ + octadecenoate (n-C18:1) | periplasm | - | EcolC_3122 | -
Phospholipase A1 (phosphatidylglycerol, n-C18:1) (periplasm) | H2O + Phosphatidylglycerol (dioctadec-11-enoyl, n-C18:1) → 2-Acyl-sn-glycero-3-phosphoglycerol (n-C18:1) + H+ + octadecenoate (n-C18:1) | periplasm | - | EcolC_4187 | -
Phospholipase A2 (phosphatidylglycerol, n-C18:1) (periplasm) | H2O + Phosphatidylglycerol (dioctadec-11-enoyl, n-C18:1) → 1-Acyl-sn-glycero-3-phosphoglycerol (n-C18:1) + H+ + octadecenoate (n-C18:1) | periplasm | - | EcolC_4187 | -
Lysophospholipase L1 (2-acylglycerophosphoglycerol, n-C18:1) (periplasm) | 1-Acyl-sn-glycero-3-phosphoglycerol (n-C18:1) + H2O → Glycerophosphoglycerol + H+ + octadecenoate (n-C18:1) | periplasm | - | EcolC_3122 | -
phosphatidylglycerol phosphate phosphatase (periplasm, n-C14:0) | H2O + Phosphatidylglycerophosphate (ditetradecanoyl, n-C14:0) → Phosphatidylglycerol (ditetradecanoyl, n-C14:0) + Phosphate | periplasm | - | EcolC_3215 or EcolC_2348 | -
phosphatidylglycerol phosphate phosphatase (periplasm, n-C14:1) | H2O + Phosphatidylglycerophosphate (ditetradec-7-enoyl, n-C14:1) → Phosphatidylglycerol (ditetradec-7-enoyl, n-C14:1) + Phosphate | periplasm | - | EcolC_3215 or EcolC_2348 | -
phosphatidylglycerol phosphate phosphatase (periplasm, n-C16:0) | H2O + Phosphatidylglycerophosphate (dihexadecanoyl, n-C16:0) → Phosphatidylglycerol (dihexadecanoyl, n-C16:0) + Phosphate | periplasm | 3.1.3.27 | EcolC_3215 or EcolC_2348 | -
phosphatidylglycerol phosphate phosphatase (periplasm, n-C16:1) | H2O + Phosphatidylglycerophosphate (dihexadec-9-enoyl, n-C16:1) → Phosphatidylglycerol (dihexadec-9-enoyl, n-C16:1) + Phosphate | periplasm | 3.1.3.27 | EcolC_3215 or EcolC_2348 | -
phosphatidylglycerol phosphate phosphatase (periplasm, n-C18:0) | H2O + Phosphatidylglycerophosphate (dioctadecanoyl, n-C18:0) → Phosphatidylglycerol (dioctadecanoyl, n-C18:0) + Phosphate | periplasm | 3.1.3.27 | EcolC_3215 or EcolC_2348 | -
phosphatidylglycerol phosphate phosphatase (periplasm, n-C18:1) | H2O + Phosphatidylglycerophosphate (dioctadec-11-enoyl, n-C18:1) → Phosphatidylglycerol (dioctadec-11-enoyl, n-C18:1) + Phosphate | periplasm | 3.1.3.27 | EcolC_3215 or EcolC_2348 | -
Phospholipase A1 (phosphatidylethanolamine, n-C12:0) (periplasm) | H2O + phosphatidylethanolamine (didodecanoyl, n-C12:0) → 2-Acyl-sn-glycero-3-phosphoethanolamine (n-C12:0) + Dodecanoate (n-C12:0) + H+ | periplasm | - | EcolC_4187 | -
Phospholipase A1 (phosphatidylethanolamine, n-C14:0) (periplasm) | H2O + phosphatidylethanolamine (ditetradecanoyl, n-C14:0) → 2-Acyl-sn-glycero-3-phosphoethanolamine (n-C14:0) + H+ + tetradecanoate (n-C14:0) | periplasm | - | EcolC_4187 | -
Phospholipase A1 (phosphatidylethanolamine, n-C14:1) (periplasm) | H2O + phosphatidylethanolamine (ditetradec-7-enoyl, n-C14:1) → 2-Acyl-sn-glycero-3-phosphoethanolamine (n-C14:1) + H+ + tetradecenoate (n-C14:1) | periplasm | - | EcolC_4187 | -
Phospholipase A1 (phosphatidylethanolamine, n-C16:0) (periplasm) | H2O + phosphatidylethanolamine (dihexadecanoyl, n-C16:0) → 2-Acyl-sn-glycero-3-phosphoethanolamine (n-C16:0) + H+ + Hexadecanoate (n-C16:0) | periplasm | 3.1.1.32 | EcolC_4187 | -
Phospholipase A1 (phosphatidylethanolamine, n-C16:1) (periplasm) | H2O + phosphatidylethanolamine (dihexadec-9enoyl, n-C16:1) → 2-Acyl-sn-glycero-3-phosphoethanolamine (n-C16:1) + H+ + Hexadecenoate (n-C16:1) | periplasm | - | EcolC_4187 | -
Phospholipase A1 (phosphatidylethanolamine, n-C18:0) (periplasm) | H2O + phosphatidylethanolamine (dioctadecanoyl, n-C18:0) → 2-Acyl-sn-glycero-3-phosphoethanolamine (n-C18:0) + H+ + octadecanoate (n-C18:0) | periplasm | 3.1.1.32 | EcolC_4187 | -
Phospholipase A1 (phosphatidylethanolamine, n-C18:1) (periplasm) | H2O + phosphatidylethanolamine (dioctadec-11-enoyl, n-C18:1) → 2-Acyl-sn-glycero-3-phosphoethanolamine (n-C18:1) + H+ + octadecenoate (n-C18:1) | periplasm | - | EcolC_4187 | -
Phospholipase A2 (phosphatidylethanolamine, n-C12:0) (periplasm) | H2O + phosphatidylethanolamine (didodecanoyl, n-C12:0) → 1-Acyl-sn-glycero-3-phosphoethanolamine (n-C12:0) + Dodecanoate (n-C12:0) + H+ | periplasm | - | EcolC_4187 | -
Lysophospholipase L1 (2-acylglycerophosphoethanolamine, n-C12:0) (periplasm) | 1-Acyl-sn-glycero-3-phosphoethanolamine (n-C12:0) + H2O → Dodecanoate (n-C12:0) + sn-Glycero-3-phosphoethanolamine + H+ | periplasm | - | EcolC_3122 | -
Glycerophosphodiester phosphodiesterase (Glycerophosphoethanolamine) | sn-Glycero-3-phosphoethanolamine + H2O → Ethanolamine + Glycerol 3-phosphate + H+ | periplasm | 3.1.4.2, 3.1.4.46 | EcolC_1412 | -
Phospholipase A2 (phosphatidylethanolamine, n-C14:0) (periplasm) | H2O + phosphatidylethanolamine (ditetradecanoyl, n-C14:0) → 1-Acyl-sn-glycero-3-phosphoethanolamine (n-C14:0) + H+ + tetradecanoate (n-C14:0) | periplasm | - | EcolC_4187 | -
Lysophospholipase L1 (2-acylglycerophosphoethanolamine, n-C14:0) (periplasm) | 1-Acyl-sn-glycero-3-phosphoethanolamine (n-C14:0) + H2O → sn-Glycero-3-phosphoethanolamine + H+ + tetradecanoate (n-C14:0) | periplasm | - | EcolC_3122 | -
Phospholipase A2 (phosphatidylethanolamine, n-C14:1) (periplasm) | H2O + phosphatidylethanolamine (ditetradec-7-enoyl, n-C14:1) → 1-Acyl-sn-glycero-3-phosphoethanolamine (n-C14:1) + H+ + tetradecenoate (n-C14:1) | periplasm | - | EcolC_4187 | -
Lysophospholipase L1 (2-acylglycerophosphoethanolamine, n-C14:1) (periplasm) | 1-Acyl-sn-glycero-3-phosphoethanolamine (n-C14:1) + H2O → sn-Glycero-3-phosphoethanolamine + H+ + tetradecenoate (n-C14:1) | periplasm | - | EcolC_3122 | -
Phospholipase A2 (phosphatidylethanolamine, n-C16:0) (periplasm) | H2O + phosphatidylethanolamine (dihexadecanoyl, n-C16:0) → 1-Acyl-sn-glycero-3-phosphoethanolamine (n-C16:0) + H+ + Hexadecanoate (n-C16:0) | periplasm | - | EcolC_4187 | -
Lysophospholipase L1 (2-acylglycerophosphoethanolamine, n-C16:0) (periplasm) | 1-Acyl-sn-glycero-3-phosphoethanolamine (n-C16:0) + H2O → sn-Glycero-3-phosphoethanolamine + H+ + Hexadecanoate (n-C16:0) | periplasm | - | EcolC_3122 | -
Phospholipase A2 (phosphatidylethanolamine, n-C16:1) (periplasm) | H2O + phosphatidylethanolamine (dihexadec-9enoyl, n-C16:1) → 1-Acyl-sn-glycero-3-phosphoethanolamine (n-C16:1) + H+ + Hexadecenoate (n-C16:1) | periplasm | - | EcolC_4187 | -
Lysophospholipase L1 (2-acylglycerophosphoethanolamine, n-C16:1) (periplasm) | 1-Acyl-sn-glycero-3-phosphoethanolamine (n-C16:1) + H2O → sn-Glycero-3-phosphoethanolamine + H+ + Hexadecenoate (n-C16:1) | periplasm | - | EcolC_3122 | -
Phospholipase A2 (phosphatidylethanolamine, n-C18:0) (periplasm) | H2O + phosphatidylethanolamine (dioctadecanoyl, n-C18:0) → 1-Acyl-sn-glycero-3-phosphoethanolamine (n-C18:0) + H+ + octadecanoate (n-C18:0) | periplasm | - | EcolC_4187 | -
Lysophospholipase L1 (2-acylglycerophosphoethanolamine, n-C18:0) (periplasm) | 1-Acyl-sn-glycero-3-phosphoethanolamine (n-C18:0) + H2O → sn-Glycero-3-phosphoethanolamine + H+ + octadecanoate (n-C18:0) | periplasm | - | EcolC_3122 | -
Phospholipase A2 (phosphatidylethanolamine, n-C18:1) (periplasm) | H2O + phosphatidylethanolamine (dioctadec-11-enoyl, n-C18:1) → 1-Acyl-sn-glycero-3-phosphoethanolamine (n-C18:1) + H+ + octadecenoate (n-C18:1) | periplasm | - | EcolC_4187 | -
Lysophospholipase L1 (2-acylglycerophosphoethanolamine, n-C18:1) (periplasm) | 1-Acyl-sn-glycero-3-phosphoethanolamine (n-C18:1) + H2O → sn-Glycero-3-phosphoethanolamine + H+ + octadecenoate (n-C18:1) | periplasm | - | EcolC_3122 | -

Subsystem: Glycerophospholipid metabolism